L-valine degradation I in an organism that the file does not name
Subsystem of halo_metacyc_kegg (Halo-GEM), a genome-scale metabolic model of an organism that the file does not name. It holds 7 reactions and 14 genes.

- (S)-3-hydroxy-isobutanoate + NAD+ -> (S)-methylmalonate-semialdehyde + NADH + H+ in the system. 3-hydroxyisobutyrate dehydrogenase (EC 1.1.1.31), encoded by TD01GL002193.
- (S)-methylmalonate-semialdehyde + CoA + NAD+ + H2O -> hydrogencarbonate + NADH + propanoyl-CoA + H+ in the system. methylmalonate-semialdehyde dehydrogenase (EC 1.2.1.27), encoded by TD01GL002757.
- 2-oxoglutarate + (S)-3-amino-2-methylpropanoate <-> (S)-methylmalonate-semialdehyde + L-glutamate in the system. 4-aminobutyrate aminotransferase, mitochondrial (EC 2.6.1.22), encoded by TD01GL003369 or TD01GL000712 or TD01GL002450 or TD01GL000876 or TD01GL000279 or TD01GL003508.
- 2-oxoglutarate + L-valine <-> 3-methyl-2-oxobutanoate + L-glutamate in the system. L-valine:2-oxoglutarate aminotransferase;branched chain amino acid transaminase;valine transaminase (EC 2.6.1.42), encoded by TD01GL000683.
- 3-methyl-2-oxobutanoate + CoA + NAD+ -> CO2 + isobutanoyl-CoA + NADH in the system. 2-oxoisovalerate dehydrogenase;3-methyl-2-oxobutanoate dehydrogenase (EC 1.2.1.25), encoded by TD01GL000554 or TD01GL001060.
- ETF-Oxidized + isobutanoyl-CoA + H+ -> ETF-Reduced + methylacrylyl-CoA in the system. isobutyryl-CoA:FAD oxidoreductase (EC 1.3.8.5), encoded by TD01GL002195 or TD01GL001317. PMID 10517585.
- (S)-3-hydroxy-isobutanoyl-CoA <-> methylacrylyl-CoA + H2O in the system. enoyl-CoA hydratase;3-hydroxy-isobutyryl-CoA hydro-lyase (EC 4.2.1.17), encoded by TD01GL002194.

Genes: TD01GL002757, TD01GL002193, TD01GL002194, TD01GL000683, TD01GL000554, TD01GL001060, TD01GL002195, TD01GL001317, TD01GL003369, TD01GL000712, TD01GL002450, TD01GL000876, TD01GL000279, TD01GL003508